AGORA2 Helicobacter pylori OK113: genome-scale metabolic model of Helicobacter pylori OK113 (version 2.01)
AGORA2 reconstructs the metabolism of human-associated microbes: drafts from KBase/ModelSEED refined with the DEMETER pipeline (Heinken et al. 2023, PMID 36658342).

The model has 1276 reactions, 1316 metabolites and 601 genes. Metabolites by compartment: cytoplasm 1090, extracellular 113, periplasm 113.
Reactions are grouped by the subsystem they have in other AGORA2 strains.

Subsystems (reactions, genes):
- Transport, periplasmatic: 217, 0
- Glycerophospholipid metabolism: 143, 30
- Exchange/demand reaction: 128, 104
- Fatty acid synthesis: 99, 6
- Nucleotide interconversion: 53, 31
- Cell wall biosynthesis: 35, 26
- Lipopolysaccharide biosynthesis: 31, 19
- Folate metabolism: 26, 21
- Arginine and proline metabolism: 25, 31
- Glycolysis/gluconeogenesis: 21, 21
- Ubiquinone and other terpenoid-quinone biosynthesis: 19, 8
- Pentose phosphate pathway: 19, 16
- Peptide metabolism: 18, 2
- Xenobiotics metabolism: 18, 9
- Citric acid cycle: 15, 16
- Glycine, serine, alanine, and threonine metabolism: 15, 15
- NAD metabolism: 15, 12
- Terpenoid backbone biosynthesis: 14, 9
- Valine, leucine, and isoleucine metabolism: 13, 7
- Methionine and cysteine metabolism: 13, 11
- Vitamin B6 metabolism: 12, 13
- Tryptophan metabolism: 12, 18
- Flavonoid, isoflavonoid, and polyphenol metabolism: 12, 7
- Lysine metabolism: 11, 16
- CoA synthesis: 11, 10
- Purine synthesis: 11, 6
- Alanine and aspartate metabolism: 11, 10
- Miscellaneous: 11, 16
- Vitamin B2 metabolism: 11, 10
- Purine catabolism: 10, 12
- Vitamin B12 metabolism: 10, 1
- Phenylalanine metabolism: 10, 12
- Fatty acid oxidation: 9, 5
- Pyrimidine synthesis: 9, 12
- Glutathione metabolism: 8, 5
- Aminosugar metabolism: 8, 10
- Heme synthesis: 8, 8
- Fructose and mannose metabolism: 8, 11
- Pyrimidine catabolism: 7, 6
- Pyruvate metabolism: 7, 13
- Glutamate metabolism: 7, 8
- Thiamine metabolism: 7, 10
- Tyrosine metabolism: 6, 6
- Propanoate metabolism: 6, 8
- Biotin metabolism: 6, 6
- Pentose and glucuronate interconversions: 6, 7
- Respiration: 6, 6
- Urea cycle: 5, 8
- Nucleotide sugar metabolism: 4, 2
- Phenylpropanoid biosynthesis: 4, 2
- Drug metabolism: 4, 1
- Galactose metabolism: 4, 7
- Cholesterol metabolism: 4, 3
- O-glycan degradation: 4, 1
- Sulfur metabolism: 4, 6
- Unassigned: 4, 3
- Beta-alanine metabolism: 3, 4
- N-glycan degradation: 3, 3
- Tetrahydrobiopterin metabolism: 3, 3
- Inositol phosphate metabolism: 3, 4
- ROS detoxification: 3, 6
- Ascorbate and aldarate metabolism: 2, 3
- Zeatin biosynthesis: 2, 2
- Aminobenzoate degradation: 2, 2
- Nucleotide salvage pathway: 2, 4
- Atrazine degradation: 2, 2
- Squalene and cholesterol synthesis: 2, 3
- Methane metabolism: 2, 1
- Bile acid metabolism: 2, 0
- tRNA Charging: 2, 3
- Glyoxylate and dicarboxylate metabolism: 2, 1
- Selenoamino acid metabolism: 2, 2
- Histidine metabolism: 2, 3
- Taurine and hypotaurine metabolism: 2, 4
- Limonene and pinene degradation: 2, 2
- Vitamin A metabolism: 2, 2
- Benzoate degradation: 1, 1
- Butanoate metabolism: 1, 2
- Carbon fixation pathways in prokaryotes: 1, 2
- Plant polysaccharide degradation: 1, 1
- Steroid metabolism: 1, 1
- Transport, extracellular: 1, 0
- C5-branched dibasic acid metabolism: 1, 1
- Geraniol degradation: 1, 2
- Sphingolipid metabolism: 1, 2
- Histone phosphorylation: 1, 2
- Naphthalene degradation: 1, 1
- Cyanoamino acid metabolism: 1, 2
- Oxidative phosphorylation: 1, 2
- Isoquinoline alkaloid biosynthesis: 1, 1
- Others: 1, 1
- Bile acid synthesis: 1, 1
- Reactions with no subsystem: 1, 0